One subsystem of Path2Models BMID000000140562, a genome-scale metabolic model of Geobacter sulfurreducens (strain ATCC 51573 / DSM 12127 / PCA): 2 reactions and 2 genes.
The model assigns no subsystems; reactions are grouped by the KEGG pathway of their KEGG reaction, so a group may be only a fragment of its pathway. Arrows are two-way because the pipeline did not curate directions.

- H2O + hydrogen phosphonatoacetate(2-) <-> H(+) + acetate + phosphate in the intracellular. Phosphonoacetate phosphonohydrolase (EC 3.11.1.2), encoded by GSU3438. KEGG R00318.
- kegg_C20440 + H2O <-> alpha-D-ribose 1,5-bisphosphate in the intracellular. alpha-D-Ribose-1,2-cyclic-phosphate-5-phosphate + H2O <=> D-Ribose 1,5-bisphosphate (EC 3.1.4.55), encoded by GSU2465. KEGG R10205.

Genes: GSU3438, GSU2465

Subsystem: Phosphonate and phosphinate metabolism